A KEGG organism pathway
Organism: Mycobacterium sp. MS1601 (Prokaryotes > Bacteria > Actinomycetota > Mycobacterium)
The steps and any description are KEGG's general ones. This genome's genes are matched to them by orthology.

Reaction sequence 1
(1) Propanoyl-CoA => (S)-Methylmalonyl-CoA. ATP + Propanoyl-CoA + HCO3- <=> ADP + Orthophosphate + (S)-Methylmalonyl-CoA (R01859, EC 6.4.1.3). Catalysed by acetyl-CoA/propionyl-CoA/long-chain acyl-CoA carboxylase, biotin carboxylase, biotin carboxyl carrier protein: BVC93_02395; acetyl-CoA/propionyl-CoA carboxylase carboxyl transferase subunit: BVC93_22715; propionyl-CoA/long-chain acyl-CoA carboxylase carboxyl transferase subunit: BVC93_02365; acyl-CoA carboxylase epsilon subunit: BVC93_02370.
(2) (S)-Methylmalonyl-CoA <=> (R)-Methylmalonyl-CoA. (R)-Methylmalonyl-CoA <=> (S)-Methylmalonyl-CoA (R02765, EC 5.1.99.1). Catalysed by methylmalonyl-CoA/ethylmalonyl-CoA epimerase: BVC93_19725.
(3) (R)-Methylmalonyl-CoA <=> Succinyl-CoA (R00833, EC 5.4.99.2). Catalysed by methylmalonyl-CoA mutase: BVC93_28235, BVC93_28240.

Further reactions
Propanoyl-CoA <=> Propenoyl-CoA. Propanoyl-CoA + Oxygen <=> Propenoyl-CoA + Hydrogen peroxide (R12356, EC 1.3.3.6). Catalysed by acyl-CoA oxidase: BVC93_21610.
Propenoyl-CoA <=> 3-Hydroxypropionyl-CoA. 3-Hydroxypropionyl-CoA <=> Propenoyl-CoA + H2O (R03045, EC 4.2.1.17). Catalysed by enoyl-CoA hydratase: BVC93_00350, BVC93_17685, BVC93_20375, BVC93_28330, BVC93_32300; 3-hydroxyacyl-CoA dehydrogenase / enoyl-CoA hydratase / 3-hydroxybutyryl-CoA epimerase: BVC93_07700.
3-Oxopropanoate => Acetyl-CoA. 3-Oxopropanoate + CoA + NAD+ <=> Acetyl-CoA + CO2 + NADH + H+ (R00705, EC 1.2.1.18, 1.2.1.27). Catalysed by malonate-semialdehyde dehydrogenase (acetylating) / methylmalonate-semialdehyde dehydrogenase: BVC93_03875, BVC93_20005, BVC93_32365.
3-Oxopropanoate => Acetyl-CoA. 3-Oxopropanoate + CoA + NADP+ <=> Acetyl-CoA + CO2 + NADPH + H+ (R00706, EC 1.2.1.18). Catalysed by malonate-semialdehyde dehydrogenase (acetylating) / methylmalonate-semialdehyde dehydrogenase: BVC93_03875, BVC93_20005, BVC93_32365.
Oxaloacetate + Propanoyl-CoA <=> 2-Methylcitrate. 2-Methylcitrate + CoA <=> Propanoyl-CoA + Oxaloacetate + H2O (R00931, EC 2.3.3.5). Catalysed by 2-methylcitrate synthase: BVC93_00960.
2-Methylcitrate => (Z)-But-2-ene-1,2,3-tricarboxylate. 2-Methylcitrate <=> (Z)-But-2-ene-1,2,3-tricarboxylate + H2O (R04424, EC 4.2.1.79). Catalysed by 2-methylcitrate dehydratase: BVC93_00950, BVC93_22040.
(2S,3R)-3-Hydroxybutane-1,2,3-tricarboxylate <=> Succinate. (2S,3R)-3-Hydroxybutane-1,2,3-tricarboxylate <=> Pyruvate + Succinate (R00409, EC 4.1.3.30). Catalysed by isocitrate/methylisocitrate lyase: BVC93_05785, BVC93_27125; methylisocitrate lyase: BVC93_00955.
Propanoyl-CoA <=> Propionyladenylate. Propionyladenylate + CoA <=> AMP + Propanoyl-CoA (R00926, EC 6.2.1.1, 6.2.1.17). Catalysed by acetyl-CoA synthetase: BVC93_07355, BVC93_09880; propionyl-CoA synthetase: prpE (BVC93_02625), prpE (BVC93_06715).
Propionyladenylate <=> Propanoate. ATP + Propanoate <=> Diphosphate + Propionyladenylate (R01354, EC 6.2.1.1, 6.2.1.17). Catalysed by acetyl-CoA synthetase: BVC93_07355, BVC93_09880; propionyl-CoA synthetase: prpE.
Propanoate <=> Propanoyl-CoA. ATP + Propanoate + CoA <=> ADP + Orthophosphate + Propanoyl-CoA (R00920, EC 6.2.1.13). Catalysed by acetate---CoA ligase (ADP-forming): BVC93_01725, BVC93_20070.
Propanoyl phosphate <=> Propanoyl-CoA. Propanoyl-CoA + Orthophosphate <=> Propanoyl phosphate + CoA (R00921, EC 2.3.1.8). Catalysed by phosphate acetyltransferase: BVC93_16900.
Thiamin diphosphate + 2-Oxobutanoate => 2-(alpha-Hydroxypropyl)thiamine diphosphate. 2-Oxobutanoate + Thiamin diphosphate <=> 2-(alpha-Hydroxypropyl)thiamine diphosphate + CO2 (R10996, EC 1.2.4.4). Catalysed by 2-oxoisovalerate dehydrogenase E1 component subunit alpha: BVC93_20355; 2-oxoisovalerate dehydrogenase E1 component subunit beta: BVC93_20360; 2-oxoisovalerate dehydrogenase E1 component: BVC93_07820.
2-(alpha-Hydroxypropyl)thiamine diphosphate + Enzyme N6-(lipoyl)lysine <=> Enzyme N6-(S-propyldihydrolipoyl)lysine + Thiamin diphosphate (R10997, EC 1.2.4.4). Catalysed by 2-oxoisovalerate dehydrogenase E1 component subunit alpha: BVC93_20355; 2-oxoisovalerate dehydrogenase E1 component subunit beta: BVC93_20360; 2-oxoisovalerate dehydrogenase E1 component: BVC93_07820.
Enzyme N6-(S-propyldihydrolipoyl)lysine => Enzyme N6-(dihydrolipoyl)lysine + Propanoyl-CoA. Propanoyl-CoA + Enzyme N6-(dihydrolipoyl)lysine <=> CoA + Enzyme N6-(S-propyldihydrolipoyl)lysine (R10998, EC 2.3.1.168). Catalysed by 2-oxoisovalerate dehydrogenase E2 component (dihydrolipoyl transacylase): BVC93_20365.
Enzyme N6-(dihydrolipoyl)lysine => Enzyme N6-(lipoyl)lysine. Enzyme N6-(dihydrolipoyl)lysine + NAD+ <=> Enzyme N6-(lipoyl)lysine + NADH + H+ (R07618, EC 1.8.1.4). Catalysed by dihydrolipoyl dehydrogenase: BVC93_05820.
Propanoate <=> Propanoyl-CoA. Acetyl-CoA + Propanoate <=> Acetate + Propanoyl-CoA (R00928, EC 2.8.3.1). Catalysed by propionate CoA-transferase: BVC93_08485.
Propanoate <=> Propanoyl phosphate. ATP + Propanoate <=> ADP + Propanoyl phosphate (R01353, EC 2.7.2.1). Catalysed by acetate kinase: BVC93_16905.
Propenoyl-CoA => Propanoyl-CoA. Propanoyl-CoA + NADP+ <=> Propenoyl-CoA + NADPH + H+ (R00919, EC 1.3.1.-). Catalysed by acrylyl-CoA reductase (NADPH): BVC93_01230, BVC93_32355.
beta-Alanine <=> 3-Oxopropanoate. beta-Alanine + 2-Oxoglutarate <=> 3-Oxopropanoate + L-Glutamate (R00908, EC 2.6.1.19). Catalysed by 4-aminobutyrate aminotransferase / (S)-3-amino-2-methylpropionate transaminase / 5-aminovalerate transaminase: BVC93_08595, BVC93_29175.
Acetyl-CoA => Malonyl-CoA. ATP + Acetyl-CoA + HCO3- <=> ADP + Orthophosphate + Malonyl-CoA (R00742, EC 6.4.1.2). Catalysed by acetyl-CoA carboxylase biotin carboxyl carrier protein: BVC93_02015; acetyl-CoA/propionyl-CoA/long-chain acyl-CoA carboxylase, biotin carboxylase, biotin carboxyl carrier protein: BVC93_02395; acetyl-CoA/propionyl-CoA carboxylase carboxyl transferase subunit: BVC93_22715.
(S)-Methylmalonate semialdehyde => Propanoyl-CoA. (S)-Methylmalonate semialdehyde + CoA + NAD+ <=> Propanoyl-CoA + CO2 + NADH + H+ (R00935, EC 1.2.1.27). Catalysed by malonate-semialdehyde dehydrogenase (acetylating) / methylmalonate-semialdehyde dehydrogenase: BVC93_03875, BVC93_20005, BVC93_32365.
Succinate <=> Succinyl-CoA. ATP + Succinate + CoA <=> ADP + Orthophosphate + Succinyl-CoA (R00405, EC 6.2.1.5). Catalysed by succinyl-CoA synthetase alpha subunit: BVC93_06575; succinyl-CoA synthetase beta subunit: BVC93_06580.
Propane-1,2-diol => Propanal. Propane-1,2-diol <=> Propanal + H2O (R02376, EC 4.2.1.28). Catalysed by propanediol dehydratase large subunit: pduC (BVC93_02655); propanediol dehydratase medium subunit: BVC93_02650; propanediol dehydratase small subunit: BVC93_02660.
(S)-Lactate <=> Lactoyl-CoA. Lactoyl-CoA + Propanoate <=> (S)-Lactate + Propanoyl-CoA (R01449, EC 2.8.3.1). Catalysed by propionate CoA-transferase: BVC93_08485.

Compounds on the reference map, across all species
Acetyl-CoA; Oxaloacetate; Succinate; Thiamin diphosphate; Malonyl-CoA; Succinyl-CoA; beta-Alanine; Propanoyl-CoA; 2-Oxobutanoate; Glycerone phosphate; Propanoate; (S)-Lactate; 3-Oxopropanoate; (S)-Lactaldehyde; Propanal; Acrylic acid; Methylglyoxal; Propane-1,2-diol; (S)-Methylmalonyl-CoA; Propynoate; Lactoyl-CoA; Propenoyl-CoA; 3-Hydroxypropanoate; (R)-Methylmalonyl-CoA; Methylmalonate; 2-Methylcitrate; beta-Alanyl-CoA; Propanoyl phosphate; (Z)-But-2-ene-1,2,3-tricarboxylate; (2S,3R)-3-Hydroxybutane-1,2,3-tricarboxylate; Hydroxyacetone; 3-Hydroxypropionyl-CoA; Propane-1-ol; Propionyladenylate; 2-Hydroxybutanoic acid; 3-Oxopropionyl-CoA; (S)-Methylmalonate semialdehyde; Enzyme N6-(lipoyl)lysine; Enzyme N6-(dihydrolipoyl)lysine; 2-(alpha-Hydroxypropyl)thiamine diphosphate; Enzyme N6-(S-propyldihydrolipoyl)lysine; 2-Methyl-trans-aconitate

The pathway described above: Propanoate metabolism - Mycobacterium sp. MS1601
KEGG pathway myw00640
Class: Metabolism > Carbohydrate metabolism

Modules complete in this genome
Propanoyl-CoA metabolism, propanoyl-CoA => succinyl-CoA (M00741)

Related pathways
Glycolysis / Gluconeogenesis; Citrate cycle (TCA cycle); Glycine, serine and threonine metabolism; Cysteine and methionine metabolism; Valine, leucine and isoleucine degradation; beta-Alanine metabolism; Pyruvate metabolism; C5-Branched dibasic acid metabolism; Pantothenate and CoA biosynthesis
